Pathway: Cobalamin transport and metabolism - Acetobacter pasteurianus IFO 3283-03
KEGG pathway apf04980
Organism: Acetobacter pasteurianus IFO 3283-03 (Prokaryotes > Bacteria > Alphaproteobacteria > Acetobacter)
The steps and any description are KEGG's general ones. This genome's genes are matched to them by orthology.
Class: Organismal Systems > Digestive system

## Interactions and regulation (reference wiring, genes placed by orthology)
  Key: -> activation, -| inhibition, => induced expression, =| repressed expression, --- binding, -+- dissociation, ..> indirect effect, -/- lost interaction, ... state change.
  APA03_07140 [MMAB] -> Cob(II)alamin (binding/association)

## Genes
  APA03_07140: cobalamin adenosyltransferase family protein [K00798; EC 2.5.1.17]
  APA03_24490: methionine synthase [K00548; EC 2.1.1.13]
